One subsystem of The Consensus Genome-Scale Metabolic Model of Yeast (hongzhonglu/digital_cell_course), a genome-scale metabolic model of Saccharomyces cerevisiae S288C: 34 reactions.

- ergosterol [cytoplasm] ⇌ ergosterol [lipid particle]. ergosterol transport, no gene assigned.
- H+ [cytoplasm] ⇌ H+ [lipid particle]. H+ diffusion, no gene assigned.
- coenzyme A [cytoplasm] ⇌ coenzyme A [lipid particle]. coenzyme A: cytoplasm to LP, no gene assigned. PMID 22672422. MetaNetX ID curated (PR #220)
- palmitate [cytoplasm] ⇌ palmitate [lipid particle]. hexadecanoate (n-C16:0) transport, cytoplasm-lipid particle, no gene assigned.
- palmitoleate [cytoplasm] ⇌ palmitoleate [lipid particle]. hexadecenoate (n-C16:1) transport, cytoplasm-lipid particle, no gene assigned.
- stearate [cytoplasm] ⇌ stearate [lipid particle]. octadecanoate (n-C18:0) transport, cytoplasm-lipid particle, no gene assigned.
- oleate [cytoplasm] ⇌ oleate [lipid particle]. octadecenoate (n-C18:1) transport, cytoplasm-lipid particle, no gene assigned.
- lauroyl-CoA [cytoplasm] ⇌ lauroyl-CoA [lipid particle]. lauroyl-CoA transport, cytoplasm-lipid particle, no gene assigned.
- myristoyl-CoA [cytoplasm] ⇌ myristoyl-CoA [lipid particle]. myristoyl-CoA transport, cytoplasm-lipid particle, no gene assigned.
- palmitoyl-CoA [cytoplasm] ⇌ palmitoyl-CoA [lipid particle]. palmitoyl-CoA transport, cytoplasm-lipid particle, no gene assigned.
- palmitoleoyl-CoA(4-) [cytoplasm] ⇌ palmitoleoyl-CoA(4-) [lipid particle]. palmitoleoyl-CoA transport, cytoplasm-lipid particle, no gene assigned.
- stearoyl-CoA [cytoplasm] ⇌ stearoyl-CoA [lipid particle]. stearoyl-CoA transport, cytoplasm-lipid particle, no gene assigned.
- oleoyl-CoA [cytoplasm] ⇌ oleoyl-CoA [lipid particle]. oleoyl-CoA transport, cytoplasm-lipid particle, no gene assigned.
- glycerol 3-phosphate [cytoplasm] ⇌ glycerol 3-phosphate [lipid particle]. glycerol 3-phosphate transport, cytoplasm-lipid particle, no gene assigned.
- dihydroxyacetone phosphate [cytoplasm] ⇌ dihydroxyacetone phosphate [lipid particle]. dihydroxyacetone phosphate transport, cytoplasm-lipid particle, no gene assigned.
- NADPH [cytoplasm] ⇌ NADPH [lipid particle]. NADPH transport, cytoplasm-lipid particle, no gene assigned.
- NADP(+) [cytoplasm] ⇌ NADP(+) [lipid particle]. NADP(+) transport, cytoplasm-lipid particle, no gene assigned.
- ATP [cytoplasm] ⇌ ATP [lipid particle]. ATP transport, cytoplasm-lipid particle, no gene assigned.
- AMP [cytoplasm] ⇌ AMP [lipid particle]. AMP transport, cytoplasm-lipid particle, no gene assigned.
- diphosphate [cytoplasm] ⇌ diphosphate [lipid particle]. diphosphate transport, cytoplasm-lipid particle, no gene assigned.
- diglyceride (1-16:0, 2-16:1) [cytoplasm] ⇌ diglyceride (1-16:0, 2-16:1) [lipid particle]. diglyceride (1-16:0, 2-16:1) transport, cytoplasm-lipid particle, no gene assigned.
- diglyceride (1-16:1, 2-16:1) [cytoplasm] ⇌ diglyceride (1-16:1, 2-16:1) [lipid particle]. diglyceride (1-16:1, 2-16:1) transport, cytoplasm-lipid particle, no gene assigned.
- diglyceride (1-18:0, 2-16:1) [cytoplasm] ⇌ diglyceride (1-18:0, 2-16:1) [lipid particle]. diglyceride (1-18:0, 2-16:1) transport, cytoplasm-lipid particle, no gene assigned.
- diglyceride (1-18:1, 2-16:1) [cytoplasm] ⇌ diglyceride (1-18:1, 2-16:1) [lipid particle]. diglyceride (1-18:1, 2-16:1) transport, cytoplasm-lipid particle, no gene assigned.
- diglyceride (1-16:0, 2-18:1) [cytoplasm] ⇌ diglyceride (1-16:0, 2-18:1) [lipid particle]. diglyceride (1-16:0, 2-18:1) transport, cytoplasm-lipid particle, no gene assigned.
- diglyceride (1-16:1, 2-18:1) [cytoplasm] ⇌ diglyceride (1-16:1, 2-18:1) [lipid particle]. diglyceride (1-16:1, 2-18:1) transport, cytoplasm-lipid particle, no gene assigned.
- diglyceride (1-18:0, 2-18:1) [cytoplasm] ⇌ diglyceride (1-18:0, 2-18:1) [lipid particle]. diglyceride (1-18:0, 2-18:1) transport, cytoplasm-lipid particle, no gene assigned.
- diglyceride (1-18:1, 2-18:1) [cytoplasm] ⇌ diglyceride (1-18:1, 2-18:1) [lipid particle]. diglyceride (1-18:1, 2-18:1) transport, cytoplasm-lipid particle, no gene assigned.
- H2O [cytoplasm] ⇌ H2O [lipid particle]. H2O transport, cytoplasm-lipid particle, no gene assigned.
- glycerol [lipid particle] ⇌ glycerol [cytoplasm]. glycerol transport, lipid particle-cytoplasm, no gene assigned.
- docosanoyl-CoA [lipid particle] ⇌ docosanoyl-CoA [cytoplasm]. docosanoyl-CoA transport, lipid particle-cytoplasm, no gene assigned.
- tetracosanoyl-CoA [lipid particle] ⇌ tetracosanoyl-CoA [cytoplasm]. tetracosanoyl-CoA transport, lipid particle-cytoplasm, no gene assigned.
- hexacosanoyl-CoA [lipid particle] ⇌ hexacosanoyl-CoA [cytoplasm]. hexacosanoyl-CoA transport, lipid particle-cytoplasm, no gene assigned.
- farnesyl diphosphate [cytoplasm] ⇌ farnesyl diphosphate [lipid particle]. farnesyl diphosphate transport, no gene assigned. added after Gapfilling (PR #185); seed:rxn13290; unknown transporter

Subsystem: Transport [c, lp]